A KEGG organism pathway
Organism: Leptolyngbya sp. 7M (Prokaryotes > Bacteria > Cyanobacteriota > Leptolyngbya)
Genes are placed on KEGG's reference pathway by orthology. The organism may not use every step.
Only part of this genome's gene assignments is listed here.

[Reactions]
Glutathione => Glutathione disulfide. Hydrogen peroxide + 2 Glutathione <=> Glutathione disulfide + 2 H2O (R00274, EC 1.11.1.9). Catalysed by glutathione peroxidase: JVX88_18345.
Glutathione => Cys-Gly + L-Glutamate. Glutathione + H2O <=> Cys-Gly + L-Glutamate (R00494, EC 3.4.19.13). Catalysed by gamma-glutamyltranspeptidase / glutathione hydrolase: ggt (JVX88_30515).
Cys-Gly => Glycine + L-Cysteine. Cys-Gly + H2O <=> L-Cysteine + Glycine (R00899, EC 3.4.11.1). Catalysed by leucyl aminopeptidase: JVX88_00740.
Glutathione + L-Amino acid => (5-L-Glutamyl)-L-amino acid + Cys-Gly. Glutathione + L-Amino acid <=> Cys-Gly + (5-L-Glutamyl)-L-amino acid (R01262, EC 2.3.2.2). Catalysed by gamma-glutamyltranspeptidase / glutathione hydrolase: ggt.
R-S-Glutathione => R-S-Cysteinylglycine + L-Glutamate. R-S-Glutathione + H2O <=> R-S-Cysteinylglycine + L-Glutamate (R03916, EC 2.3.2.2). Catalysed by gamma-glutamyltranspeptidase / glutathione hydrolase: ggt.
R-S-Cysteinylglycine => S-Substituted L-cysteine + Glycine. R-S-Cysteinylglycine + H2O <=> S-Substituted L-cysteine + Glycine (R04951, EC 3.4.11.1). Catalysed by leucyl aminopeptidase: JVX88_00740.
NADP+ => NADPH. 6-Phospho-D-gluconate + NADP+ <=> D-Ribulose 5-phosphate + CO2 + NADPH + H+ (R01528, EC 1.1.1.44). Catalysed by 6-phosphogluconate dehydrogenase: JVX88_19880.
NADP+ => NADPH. beta-D-Glucose 6-phosphate + NADP+ <=> D-Glucono-1,5-lactone 6-phosphate + NADPH + H+ (R02736, EC 1.1.1.363, 1.1.1.49). Catalysed by glucose-6-phosphate 1-dehydrogenase: zwf (JVX88_10505).

The pathway described above: Glutathione metabolism - Leptolyngbya sp. 7M
KEGG pathway lept00480
Class: Metabolism > Metabolism of other amino acids
